Generated by homology with MetaCyc database (JunGeng/Microbiota-D3): pyrimidine deoxyribonucleotides de novo biosynthesis IV
Organism: Streptococcus constellatus subsp. constellatus
4 reactions and 3 genes.

1. dCDP kinase (DCDPKIN-RXN), EC 2.7.4.6
   ATP + dCDP => ADP + dCTP  (system)
   Genes: ndk [WP_003068898.1]

2. dTMP synthase;thymidylate synthase;5,10-methylenetetrahydrofolate:dUMP C-methyltransferase (THYMIDYLATESYN-RXN), EC 2.1.1.45
   dUMP + (-)CH2H4folate => DIHYDROFOLATE-GLU-N + dTMP  (system)
   Genes: I6J13_RS02580 [WP_003068859.1]

3. thymidylate kinase;dTMP kinase (DTMPKI-RXN), EC 2.7.4.12, 2.7.4.13, 2.7.4.9
   ATP + dTMP => ADP + dTDP  (system)
   Genes: tmk [WP_006269846.1]

4. dTDP kinase (DTDPKIN-RXN), EC 2.7.4.6
   ATP + dTDP => ADP + dTTP  (system)
   Genes: ndk [WP_003068898.1]